Amino sugar and nucleotide sugar metabolism in Yersinia pestis A1122
Subsystem of Path2Models BMID000000140738, a genome-scale metabolic model of Yersinia pestis A1122. It holds 49 reactions and 46 genes.
The model assigns no subsystems; reactions are grouped by the KEGG pathway of their KEGG reaction, so a group may be only a fragment of its pathway. Arrows are two-way because the pipeline did not curate directions.

- H2O + GDP-4-dehydro-6-deoxy-alpha-D-mannose(2-) <-> GDP-alpha-D-mannose in the intracellular. GDP-mannose 4,6-hydro-lyase (GDP-4-dehydro-6-deoxy-D-mannose-forming) (EC 4.2.1.47), encoded by A1122_10445.
- H(+) + GTP + alpha-D-mannose 1-phosphate(2-) <-> diphosphate(3-) + GDP-alpha-D-mannose in the intracellular. GTP:alpha-D-mannose-1-phosphate guanylyltransferase (EC 2.7.7.13), encoded by A1122_10460.
- H(+) + GDP-alpha-D-mannose + phosphate <-> H(+) + GDP(2-) + alpha-D-mannose 1-phosphate(2-) in the intracellular. GDP:D-mannose-1-phosphate guanylyltransferase (EC 2.7.7.22), encoded by A1122_10460.
- alpha-D-mannose 1-phosphate(2-) <-> D-mannopyranose 6-phosphate(2-) in the intracellular. D-mannose 6-phosphate 1,6-phosphomutase (EC 5.4.2.8), encoded by A1122_10470 or A1122_13745.
- 2 H(+) + D-mannopyranose 6-phosphate(2-) + Protein histidine <-> D-mannopyranose + Protein N(pi)-phospho-L-histidine in the intracellular. Protein-N(pai)-phosphohistidine:sugar N(pai)-phosphotransferase (EC 2.7.1.69), encoded by A1122_17080 or A1122_17085 or A1122_17090.
- 2 H(+) + alpha-D-glucose 6-phosphate(2-) + Protein histidine <-> D-glucopyranose + Protein N(pi)-phospho-L-histidine in the intracellular. Protein-N(pai)-phosphohistidine:sugar N(pai)-phosphotransferase (EC 2.7.1.69), encoded by A1122_11000 or A1122_17840.
- 2 H(+) + N-acetyl-beta-muramate 6-phosphate + Protein histidine <-> N-acetylmuramate + Protein N(pi)-phospho-L-histidine in the intracellular. Protein-N(pai)-phosphohistidine:sugar N(pai)-phosphotransferase (EC 2.7.1.69), encoded by A1122_11000.
- 2 H(+) + N-acetyl-D-glucosamine 6-phosphate + Protein histidine <-> N-acetyl-D-glucosamine + Protein N(pi)-phospho-L-histidine in the intracellular. Protein-N(pai)-phosphohistidine:sugar N(pai)-phosphotransferase (EC 2.7.1.69), encoded by A1122_12955.
- N,N'-diacetylchitobiose + H2O <-> 2 N-acetyl-D-glucosamine in the intracellular. chitobiose N-acetylglucosaminohydrolase (EC 3.2.1.52), encoded by A1122_12930 or A1122_17805.
- H(+) + D-mannopyranose 6-phosphate(2-) + ADP <-> D-mannopyranose + ATP in the intracellular. ATP:D-mannose 6-phosphotransferase (EC 2.7.1.1, 2.7.1.7), encoded by A1122_17080 or A1122_17085 or A1122_17090.
- beta-D-fructofuranose 6-phosphate(2-) <-> D-mannopyranose 6-phosphate(2-) in the intracellular. D-mannose-6-phosphate aldose-ketose-isomerase (EC 5.3.1.8), encoded by A1122_14830.
- H(+) + diphosphate(3-) + UDP-D-glucose(2-) <-> H(+) + UTP (3-) + alpha-D-glucose 1-phosphate(2-) in the intracellular. UTP:alpha-D-glucose-1-phosphate uridylyltransferase (EC 2.7.7.9), encoded by A1122_18200 or A1122_18205.
- alpha-D-glucose 6-phosphate(2-) <-> alpha-D-glucose 1-phosphate(2-) in the intracellular. alpha-D-Glucose 1-phosphate 1,6-phosphomutase (EC 5.4.2.10, 5.4.2.2, 5.4.2.5, 5.4.2.6, 5.4.2.8), encoded by A1122_12645.
- alpha-D-galactose 1-phosphate(2-) + UDP-D-glucose(2-) <-> alpha-D-glucose 1-phosphate(2-) + UDP-alpha-D-galactose in the intracellular. UDP-glucose:alpha-D-galactose-1-phosphate uridylyltransferase (EC 2.7.7.12), encoded by A1122_19560.
- H(+) + diphosphate(3-) + CDP-D-glucose(2-) <-> H(+) + CTP(3-) + alpha-D-glucose 1-phosphate(2-) in the intracellular. CTP:alpha-D-glucose-1-phosphate cytidylyltransferase (EC 2.7.7.33), encoded by A1122_10385.
- H(+) + ATP + alpha-D-glucose 1-phosphate(2-) <-> diphosphate(3-) + ADP-D-glucose in the intracellular. ATP:alpha-D-glucose-1-phosphate adenylyltransferase (EC 2.7.7.27), encoded by A1122_06120.
- H(+) + diphosphate(3-) + UDP-N-acetyl-alpha-D-glucosamine(2-) <-> H(+) + UTP (3-) + N-acetyl-alpha-D-glucosamine 1-phosphate(2-) in the intracellular. UTP:N-acetyl-alpha-D-glucosamine-1-phosphate uridylyltransferase (EC 2.7.7.23), encoded by A1122_05215.
- H(+) + CoA + N-acetyl-alpha-D-glucosamine 1-phosphate(2-) <-> acetyl-CoA(4-) + alpha-D-glucosamine 1-phosphate(1-) in the intracellular. Acetyl-CoA:D-glucosamine-1-phosphate N-acetyltransferase (EC 2.3.1.157), encoded by A1122_05215.
- H(+) + CoA + N-acetyl-D-glucosamine 6-phosphate <-> acetyl-CoA(4-) + 2-ammonio-2-deoxy-D-glucopyranose 6-phosphate(1-) in the intracellular. acetyl-CoA:D-glucosamine-6-phosphate N-acetyltransferase (EC 2.3.1.4), encoded by A1122_12965.
- L-glutamine zwitterion + beta-D-fructofuranose 6-phosphate(2-) <-> 2-ammonio-2-deoxy-D-glucopyranose 6-phosphate(1-) + L-glutamate in the intracellular. L-glutamine:D-fructose-6-phosphate isomerase (deaminating) (EC 2.6.1.16), encoded by A1122_05220 or A1122_12960 or A1122_17730.
- H2O + 2-ammonio-2-deoxy-D-glucopyranose 6-phosphate(1-) <-> NH4(+) + beta-D-fructofuranose 6-phosphate(2-) in the intracellular. D-glucosamine-6-phosphate aminohydrolase (ketol isomerizing) (EC 3.5.99.6), encoded by A1122_12960 or A1122_17730 or A1122_05220.
- beta-D-fructofuranose 6-phosphate(2-) <-> alpha-D-glucose 6-phosphate(2-) in the intracellular. alpha-D-Glucose 6-phosphate ketol-isomerase (EC 5.3.1.9), encoded by A1122_07275.
- H(+) + alpha-D-glucose 6-phosphate(2-) + ADP <-> ATP + alpha-D-glucose in the intracellular. ATP:alpha-D-glucose 6-phosphotransferase (EC 2.7.1.1, 2.7.1.2), encoded by A1122_11095.
- an oligophosphate + alpha-D-glucose <-> an oligophosphate + alpha-D-glucose 6-phosphate(2-) in the intracellular. Polyphosphate:D-glucose 6-phosphotransferase (EC 2.7.1.63), encoded by A1122_11095.
- H(+) + ADP + beta-D-fructofuranose 6-phosphate(2-) <-> beta-D-fructofuranose + ATP in the intracellular. ATP:D-fructose 6-phosphotransferase (EC 2.7.1.1, 2.7.1.4), encoded by A1122_09915.
- H2O + N-acetyl-D-glucosamine 6-phosphate <-> acetate + 2-ammonio-2-deoxy-D-glucopyranose 6-phosphate(1-) in the intracellular. N-Acetyl-D-glucosamine-6-phosphate amidohydrolase (EC 3.5.1.25), encoded by A1122_12965.
- alpha-D-glucosamine 1-phosphate(1-) <-> 2-ammonio-2-deoxy-D-glucopyranose 6-phosphate(1-) in the intracellular. D-Glucosamine 1-phosphate 1,6-phosphomutase (EC 5.4.2.10, 5.4.2.2), encoded by A1122_08400.
- UDP-4-amino-4-deoxy-beta-L-arabinose + 2-oxoglutarate <-> UDP-beta-L-threo-pentopyranos-4-ulose(2-) + L-glutamate in the intracellular. R07659 (EC 2.6.1.87), encoded by A1122_14030.
- NAD(+) + UDP-alpha-D-glucuronate(3-) <-> NADH(2-) + CO(2) + UDP-beta-L-threo-pentopyranos-4-ulose(2-) in the intracellular. R07658 (EC 1.1.1.305), encoded by A1122_14040.
- H2O + UDP-D-glucose(2-) + 2 NAD(+) <-> 3 H(+) + 2 NADH(2-) + UDP-alpha-D-glucuronate(3-) in the intracellular. UDP-glucose:NAD+ 6-oxidoreductase (EC 1.1.1.22), encoded by A1122_15280.
- H2O + 2 NAD(+) + UDP-N-acetyl-alpha-D-mannosamine <-> 3 H(+) + 2 NADH(2-) + UDP-N-acetyl-alpha-D-mannosaminouronate in the intracellular. UDP-N-acetyl-D-mannosamine:NAD+ 1-oxidoreductase (EC 1.1.1.336), encoded by A1122_06495.
- H(+) + NADH(2-) + UDP-N-acetyl-3-O-(1-carboxylatovinyl)-alpha-D-glucosamine <-> UDP-N-acetyl-alpha-D-muramate + NAD(+) in the intracellular. UDP-N-acetylmuramate:NADP+ oxidoreductase (EC 1.1.1.158), encoded by A1122_07050.
- H(+) + NADH(2-) + CDP-4-dehydro-6-deoxy-D-glucose(2-) <-> CDP-4-dehydro-3,6-dideoxy-D-glucose(2-) + H2O + NAD(+) in the intracellular. CDP-4-dehydro-3,6-dideoxy-D-glucose:NAD+ 3-oxydoreductase (EC 1.17.1.1), encoded by A1122_10380 or A1122_10400.
- H(+) + CDP-4-dehydro-3,6-dideoxy-D-glucose(2-) + NADPH <-> NADP(+) + CDP-3,6-dideoxy-D-glucose(2-) in the intracellular. R04265 (EC 1.1.1.342), encoded by A1122_10405.
- H(+) + UDP-N-acetyl-3-O-(1-carboxylatovinyl)-alpha-D-glucosamine + NADPH <-> NADP(+) + UDP-N-acetyl-alpha-D-muramate in the intracellular. UDP-N-acetylmuramate:NADP+ oxidoreductase (EC 1.1.1.158), encoded by A1122_07050.
- H(+) + CDP-4-dehydro-6-deoxy-D-glucose(2-) + NADPH <-> CDP-4-dehydro-3,6-dideoxy-D-glucose(2-) + H2O + NADP(+) in the intracellular. CDP-4-dehydro-3,6-dideoxy-D-glucose:NADP+ 3-oxydoreductase (EC 1.17.1.1), encoded by A1122_10380 or A1122_10400.
- H(+) + diphosphate(3-) + UDP-alpha-D-galactose <-> H(+) + UTP (3-) + alpha-D-galactose 1-phosphate(2-) in the intracellular. UTP:alpha-D-galactose-1-phosphate uridylyltransferase (EC 2.7.7.10), encoded by A1122_19560.
- H(+) + alpha-D-galactose 1-phosphate(2-) + ADP <-> ATP + D-galactopyranose in the intracellular. ATP:D-galactose 1-phosphotransferase (EC 2.7.1.6), encoded by A1122_19555.
- UDP-D-glucose(2-) <-> UDP-alpha-D-galactose in the intracellular. UDP-glucose 4-epimerase (EC 5.1.3.2), encoded by A1122_19565.
- H2O + UDP-N-acetyl-alpha-D-glucosamine(2-) <-> H(+) + UDP + N-acetyl-alpha-D-mannosamine in the intracellular. UDP-N-acetyl-D-glucosamine 2-epimerase (EC 3.2.1.-, 3.2.1.183, 5.1.3.14), encoded by A1122_06490.
- H(+) + N-acetyl-D-mannosamine-6-phosphate + ADP <-> ATP + N-acetyl-alpha-D-mannosamine in the intracellular. ATP:N-acyl-D-mannosamine 6-phosphotransferase (EC 2.7.1.59, 2.7.1.60), encoded by A1122_10870.
- pyruvate + N-acetyl-alpha-D-mannosamine <-> N-acetylneuraminate in the intracellular. D-Mannitol:NAD+ 2-oxidoreductase (EC 4.1.3.3), encoded by A1122_10845.
- H(+) + UDP-4-deoxy-4-formamido-beta-L-arabinose + (6S)-5,6,7,8-tetrahydrofolate <-> UDP-4-amino-4-deoxy-beta-L-arabinose + 10-formyltetrahydrofolate(2-) in the intracellular. R07660 (EC 2.1.2.13), encoded by A1122_14040.
- UDP-4-deoxy-4-formamido-beta-L-arabinose + ditrans,octacis-undecaprenyl phosphate <-> 4-deoxy-4-formamido-alpha-L-arabinopyranosyl di-trans,octa-cis-undecaprenyl phosphate + UDP in the intracellular. UDP-4-deoxy-4-formamido-L-arabinose:undecaprenyl-phosphate 4-deoxy-4-formamido-L-arabinosyltransferase (EC 2.4.2.-, 2.7.8.30, 2.7.8.-), encoded by A1122_14035.
- UDP-N-acetyl-alpha-D-glucosamine(2-) <-> UDP-N-acetyl-alpha-D-mannosamine in the intracellular. UDP-N-acetyl-D-glucosamine 2-epimerase (EC 5.1.3.14), encoded by A1122_06490.
- UDP-N-acetyl-alpha-D-glucosamine(2-) + phosphoenolpyruvate <-> UDP-N-acetyl-3-O-(1-carboxylatovinyl)-alpha-D-glucosamine + phosphate in the intracellular. Phosphoenolpyruvate:UDP-N-acetyl-D-glucosamine 1-carboxyvinyl-transferase (EC 2.5.1.7), encoded by A1122_08045.
- N-acetyl-D-glucosamine 6-phosphate <-> N-acetyl-D-mannosamine-6-phosphate in the intracellular. N-Acetyl-D-glucosamine 6-phosphate 2-epimerase (EC 5.1.3.9), encoded by A1122_10850.
- (R)-lactate + N-acetyl-D-glucosamine 6-phosphate <-> N-acetyl-beta-muramate 6-phosphate + H2O in the intracellular. N-acetylmuramate 6-phosphate hydro-lyase (N-acetyl-D-glucosamine 6-phosphate forming) (EC 4.2.1.126), encoded by A1122_11950.
- CDP-4-dehydro-6-deoxy-D-glucose(2-) + H2O <-> CDP-D-glucose(2-) in the intracellular. CDPglucose 4,6-hydro-lyase (EC 4.2.1.45), encoded by A1122_10395.

Genes: A1122_11000, A1122_17840, A1122_07275, A1122_12645, A1122_11095, A1122_18200, A1122_18205, A1122_15280, A1122_17080, A1122_17085, A1122_17090, A1122_09915, A1122_14830, A1122_10470, A1122_13745, A1122_10445, A1122_10460, A1122_19565, A1122_19560, A1122_19555, A1122_05220, A1122_12960, A1122_17730, A1122_10385, A1122_06120, A1122_05215, A1122_06490, A1122_10870, A1122_12965, A1122_08400, A1122_14030, A1122_14040, A1122_14035, A1122_06495, A1122_08045, A1122_07050, A1122_10850, A1122_11950, A1122_12930, A1122_17805, A1122_10845, A1122_10405, A1122_12955, A1122_10395, A1122_10380, A1122_10400